Path2Models BMID000000142299: Aminobenzoate degradation
Organism: Butyrivibrio fibrisolvens 16/4
2 reactions and 2 genes.
The model assigns no subsystems; reactions are grouped by the KEGG pathway of their KEGG reaction, so a group may be only a fragment of its pathway. Arrows are two-way because the pipeline did not curate directions.

1. (S)-3-Hydroxybutanoyl-CoA hydro-lyase (MNXR1863_i), EC 4.2.1.-, 4.2.1.116, 4.2.1.17, 4.2.1.55
   H2O + crotonoyl-CoA(4-) <-> (S)-3-hydroxybutanoyl-CoA(4-)  (intracellular)
   Genes: CIY_00370

2. Benzoyl phosphate phosphohydrolase (MNXR59251_i), EC 3.6.1.7
   H2O + Benzoyl phosphate <-> 2 H(+) + benzoate + phosphate  (intracellular)
   Genes: CIY_16350